Uteroglobin (gene SCGB1A1, UniProt P11684, HMDBP10987, locus 11q12.3-q13.1); also called CC10, CCPBP, Clara cell phospholipid-binding protein, Clara cells 10 kDa secretory protein, Secretoglobin family 1A member 1, UP-1, UP1, Urinary protein 1, Urine protein 1 (part 8 of 10)

Organism: Homo sapiens

Associated metabolites
PC(22:6(4Z,7Z,10Z,13Z,16Z,19Z)/20:4(5Z,8Z,11Z,14Z)-OH(20)); PC(22:6(4Z,7Z,10Z,13Z,16Z,19Z)/20:4(6E,8Z,11Z,13E)-2OH(5S,15S)); PC(22:6(4Z,7Z,10Z,13Z,16Z,19Z)/20:4(6E,8Z,11Z,14Z)+=O(5)); PC(22:6(4Z,7Z,10Z,13Z,16Z,19Z)/20:4(6E,8Z,11Z,14Z)-OH(5S)); PC(22:6(4Z,7Z,10Z,13Z,16Z,19Z)/20:4(6Z,8E,10E,14Z)-2OH(5S,12R)); PC(22:6(4Z,7Z,10Z,13Z,16Z,19Z)/20:4(7E,9E,11Z,13E)-3OH(5S,6R,15S)); PC(22:6(4Z,7Z,10Z,13Z,16Z,19Z)/20:4(8Z,11Z,14Z,17Z)-2OH(5S,6R)); PC(22:6(4Z,7Z,10Z,13Z,16Z,19Z)/20:5(5Z,8Z,10E,14Z,17Z)-OH(12)); PC(22:6(4Z,7Z,10Z,13Z,16Z,19Z)/20:5(5Z,8Z,11Z,14Z,16E)-OH(18)); PC(22:6(4Z,7Z,10Z,13Z,16Z,19Z)/20:5(5Z,8Z,11Z,14Z,16E)-OH(18R)); PC(22:6(4Z,7Z,10Z,13Z,16Z,19Z)/20:5(6E,8Z,11Z,14Z,17Z)-OH(5)); PC(22:6(4Z,7Z,10Z,13Z,16Z,19Z)/20:5(7Z,9Z,11E,13E,17Z)-3OH(5,6,15)); PC(22:6(4Z,7Z,10Z,13Z,16Z,19Z)/22:5(4Z,7Z,10Z,13Z,19Z)-O(16,17)); PC(22:6(4Z,7Z,10Z,13Z,16Z,19Z)/22:6(4Z,7Z,10Z,12E,16Z,19Z)-OH(14)); PC(22:6(4Z,7Z,10Z,13Z,16Z,19Z)/22:6(4Z,7Z,10Z,13E,15E,19Z)-OH(17)); PC(22:6(4Z,7Z,10Z,13Z,16Z,19Z)/22:6(4Z,7Z,11E,13Z,15E,19Z)-2OH(10S,17)); PC(22:6(4Z,7Z,10Z,13Z,16Z,19Z)/22:6(4Z,8Z,10Z,13Z,16Z,19Z)-OH(7)); PC(22:6(4Z,7Z,10Z,13Z,16Z,19Z)/22:6(5Z,7Z,10Z,13Z,16Z,19Z)-OH(4)); PC(22:6(4Z,7Z,10Z,13Z,16Z,19Z)/22:6(5Z,8E,10Z,13Z,15E,19Z)-2OH(7S, 17S)); PC(22:6(4Z,7Z,10Z,13Z,16Z,19Z)/5-iso PGF2VI); PC(22:6(4Z,7Z,10Z,13Z,16Z,19Z)/6 keto-PGF1alpha); PC(22:6(4Z,7Z,10Z,13Z,16Z,19Z)/LTE4); PC(22:6(4Z,7Z,10Z,13Z,16Z,19Z)/PGD1); PC(22:6(4Z,7Z,10Z,13Z,16Z,19Z)/PGD2); PC(22:6(4Z,7Z,10Z,13Z,16Z,19Z)/PGE1); PC(22:6(4Z,7Z,10Z,13Z,16Z,19Z)/PGE2); PC(22:6(4Z,7Z,10Z,13Z,16Z,19Z)/PGF1alpha); PC(22:6(4Z,7Z,10Z,13Z,16Z,19Z)/PGF2alpha); PC(22:6(4Z,7Z,10Z,13Z,16Z,19Z)/PGJ2); PC(22:6(4Z,7Z,10Z,13Z,16Z,19Z)/TXB2); PC(22:6(4Z,7Z,11E,13Z,15E,19Z)-2OH(10S,17)/14:0); PC(22:6(4Z,7Z,11E,13Z,15E,19Z)-2OH(10S,17)/14:1(9Z)); PC(22:6(4Z,7Z,11E,13Z,15E,19Z)-2OH(10S,17)/15:0); PC(22:6(4Z,7Z,11E,13Z,15E,19Z)-2OH(10S,17)/16:0); PC(22:6(4Z,7Z,11E,13Z,15E,19Z)-2OH(10S,17)/16:1(9Z)); PC(22:6(4Z,7Z,11E,13Z,15E,19Z)-2OH(10S,17)/17:0); PC(22:6(4Z,7Z,11E,13Z,15E,19Z)-2OH(10S,17)/18:0); PC(22:6(4Z,7Z,11E,13Z,15E,19Z)-2OH(10S,17)/18:1(11Z)); PC(22:6(4Z,7Z,11E,13Z,15E,19Z)-2OH(10S,17)/18:1(9Z)); PC(22:6(4Z,7Z,11E,13Z,15E,19Z)-2OH(10S,17)/18:2(9Z,12Z)); PC(22:6(4Z,7Z,11E,13Z,15E,19Z)-2OH(10S,17)/18:3(6Z,9Z,12Z)); PC(22:6(4Z,7Z,11E,13Z,15E,19Z)-2OH(10S,17)/18:3(9Z,12Z,15Z)); PC(22:6(4Z,7Z,11E,13Z,15E,19Z)-2OH(10S,17)/18:4(6Z,9Z,12Z,15Z)); PC(22:6(4Z,7Z,11E,13Z,15E,19Z)-2OH(10S,17)/20:0); PC(22:6(4Z,7Z,11E,13Z,15E,19Z)-2OH(10S,17)/20:1(11Z)); PC(22:6(4Z,7Z,11E,13Z,15E,19Z)-2OH(10S,17)/20:2(11Z,14Z)); PC(22:6(4Z,7Z,11E,13Z,15E,19Z)-2OH(10S,17)/20:3(5Z,8Z,11Z)); PC(22:6(4Z,7Z,11E,13Z,15E,19Z)-2OH(10S,17)/20:3(8Z,11Z,14Z)); PC(22:6(4Z,7Z,11E,13Z,15E,19Z)-2OH(10S,17)/20:4(5Z,8Z,11Z,14Z)); PC(22:6(4Z,7Z,11E,13Z,15E,19Z)-2OH(10S,17)/20:4(8Z,11Z,14Z,17Z)); PC(22:6(4Z,7Z,11E,13Z,15E,19Z)-2OH(10S,17)/20:5(5Z,8Z,11Z,14Z,17Z)); PC(22:6(4Z,7Z,11E,13Z,15E,19Z)-2OH(10S,17)/22:0); PC(22:6(4Z,7Z,11E,13Z,15E,19Z)-2OH(10S,17)/22:1(13Z)); PC(22:6(4Z,7Z,11E,13Z,15E,19Z)-2OH(10S,17)/22:2(13Z,16Z)); PC(22:6(4Z,7Z,11E,13Z,15E,19Z)-2OH(10S,17)/22:3(10Z,13Z,16Z)); PC(22:6(4Z,7Z,11E,13Z,15E,19Z)-2OH(10S,17)/22:4(7Z,10Z,13Z,16Z)); PC(22:6(4Z,7Z,11E,13Z,15E,19Z)-2OH(10S,17)/22:5(4Z,7Z,10Z,13Z,16Z)); PC(22:6(4Z,7Z,11E,13Z,15E,19Z)-2OH(10S,17)/22:5(7Z,10Z,13Z,16Z,19Z)); PC(22:6(4Z,7Z,11E,13Z,15E,19Z)-2OH(10S,17)/22:6(4Z,7Z,10Z,13Z,16Z,19Z)); PC(22:6(4Z,7Z,11E,13Z,15E,19Z)-2OH(10S,17)/24:0); PC(22:6(4Z,7Z,11E,13Z,15E,19Z)-2OH(10S,17)/24:1(15Z)); PC(22:6(4Z,7Z,11E,13Z,15E,19Z)-2OH(10S,17)/2:0); PC(22:6(4Z,7Z,11E,13Z,15E,19Z)-2OH(10S,17)/DiMe(11,3)); PC(22:6(4Z,7Z,11E,13Z,15E,19Z)-2OH(10S,17)/DiMe(11,5)); PC(22:6(4Z,7Z,11E,13Z,15E,19Z)-2OH(10S,17)/DiMe(13,5)); PC(22:6(4Z,7Z,11E,13Z,15E,19Z)-2OH(10S,17)/DiMe(9,3)); PC(22:6(4Z,7Z,11E,13Z,15E,19Z)-2OH(10S,17)/DiMe(9,5)); PC(22:6(4Z,7Z,11E,13Z,15E,19Z)-2OH(10S,17)/P-16:0); PC(22:6(4Z,7Z,11E,13Z,15E,19Z)-2OH(10S,17)/P-18:0); PC(22:6(4Z,7Z,11E,13Z,15E,19Z)-2OH(10S,17)/P-18:1(11Z)); PC(22:6(4Z,7Z,11E,13Z,15E,19Z)-2OH(10S,17)/P-18:1(9Z)); PC(22:6(4Z,8Z,10Z,13Z,16Z,19Z)-OH(7)/14:0); PC(22:6(4Z,8Z,10Z,13Z,16Z,19Z)-OH(7)/14:1(9Z)); PC(22:6(4Z,8Z,10Z,13Z,16Z,19Z)-OH(7)/15:0); PC(22:6(4Z,8Z,10Z,13Z,16Z,19Z)-OH(7)/16:0); PC(22:6(4Z,8Z,10Z,13Z,16Z,19Z)-OH(7)/16:1(9Z)); PC(22:6(4Z,8Z,10Z,13Z,16Z,19Z)-OH(7)/17:0); PC(22:6(4Z,8Z,10Z,13Z,16Z,19Z)-OH(7)/18:0); PC(22:6(4Z,8Z,10Z,13Z,16Z,19Z)-OH(7)/18:1(11Z)); PC(22:6(4Z,8Z,10Z,13Z,16Z,19Z)-OH(7)/18:1(9Z)); PC(22:6(4Z,8Z,10Z,13Z,16Z,19Z)-OH(7)/18:2(9Z,12Z)); PC(22:6(4Z,8Z,10Z,13Z,16Z,19Z)-OH(7)/18:3(6Z,9Z,12Z)); PC(22:6(4Z,8Z,10Z,13Z,16Z,19Z)-OH(7)/18:3(9Z,12Z,15Z)); PC(22:6(4Z,8Z,10Z,13Z,16Z,19Z)-OH(7)/18:4(6Z,9Z,12Z,15Z)); PC(22:6(4Z,8Z,10Z,13Z,16Z,19Z)-OH(7)/20:0); PC(22:6(4Z,8Z,10Z,13Z,16Z,19Z)-OH(7)/20:1(11Z)); PC(22:6(4Z,8Z,10Z,13Z,16Z,19Z)-OH(7)/20:2(11Z,14Z)); PC(22:6(4Z,8Z,10Z,13Z,16Z,19Z)-OH(7)/20:3(5Z,8Z,11Z)); PC(22:6(4Z,8Z,10Z,13Z,16Z,19Z)-OH(7)/20:3(8Z,11Z,14Z)); PC(22:6(4Z,8Z,10Z,13Z,16Z,19Z)-OH(7)/20:4(5Z,8Z,11Z,14Z)); PC(22:6(4Z,8Z,10Z,13Z,16Z,19Z)-OH(7)/20:4(8Z,11Z,14Z,17Z)); PC(22:6(4Z,8Z,10Z,13Z,16Z,19Z)-OH(7)/20:5(5Z,8Z,11Z,14Z,17Z)); PC(22:6(4Z,8Z,10Z,13Z,16Z,19Z)-OH(7)/22:0); PC(22:6(4Z,8Z,10Z,13Z,16Z,19Z)-OH(7)/22:1(13Z)); PC(22:6(4Z,8Z,10Z,13Z,16Z,19Z)-OH(7)/22:2(13Z,16Z)); PC(22:6(4Z,8Z,10Z,13Z,16Z,19Z)-OH(7)/22:3(10Z,13Z,16Z)); PC(22:6(4Z,8Z,10Z,13Z,16Z,19Z)-OH(7)/22:4(7Z,10Z,13Z,16Z)); PC(22:6(4Z,8Z,10Z,13Z,16Z,19Z)-OH(7)/22:5(4Z,7Z,10Z,13Z,16Z)); PC(22:6(4Z,8Z,10Z,13Z,16Z,19Z)-OH(7)/22:5(7Z,10Z,13Z,16Z,19Z)); PC(22:6(4Z,8Z,10Z,13Z,16Z,19Z)-OH(7)/22:6(4Z,7Z,10Z,13Z,16Z,19Z)); PC(22:6(4Z,8Z,10Z,13Z,16Z,19Z)-OH(7)/24:0); PC(22:6(4Z,8Z,10Z,13Z,16Z,19Z)-OH(7)/24:1(15Z)); PC(22:6(4Z,8Z,10Z,13Z,16Z,19Z)-OH(7)/2:0); PC(22:6(4Z,8Z,10Z,13Z,16Z,19Z)-OH(7)/DiMe(11,3)); PC(22:6(4Z,8Z,10Z,13Z,16Z,19Z)-OH(7)/DiMe(11,5)); PC(22:6(4Z,8Z,10Z,13Z,16Z,19Z)-OH(7)/DiMe(13,5)); PC(22:6(4Z,8Z,10Z,13Z,16Z,19Z)-OH(7)/DiMe(9,3)); PC(22:6(4Z,8Z,10Z,13Z,16Z,19Z)-OH(7)/DiMe(9,5)); PC(22:6(4Z,8Z,10Z,13Z,16Z,19Z)-OH(7)/P-16:0); PC(22:6(4Z,8Z,10Z,13Z,16Z,19Z)-OH(7)/P-18:0); PC(22:6(4Z,8Z,10Z,13Z,16Z,19Z)-OH(7)/P-18:1(11Z)); PC(22:6(4Z,8Z,10Z,13Z,16Z,19Z)-OH(7)/P-18:1(9Z)); PC(22:6(5Z,7Z,10Z,13Z,16Z,19Z)-OH(4)/14:0); PC(22:6(5Z,7Z,10Z,13Z,16Z,19Z)-OH(4)/14:1(9Z)); PC(22:6(5Z,7Z,10Z,13Z,16Z,19Z)-OH(4)/15:0); PC(22:6(5Z,7Z,10Z,13Z,16Z,19Z)-OH(4)/16:0); PC(22:6(5Z,7Z,10Z,13Z,16Z,19Z)-OH(4)/16:1(9Z)); PC(22:6(5Z,7Z,10Z,13Z,16Z,19Z)-OH(4)/17:0); PC(22:6(5Z,7Z,10Z,13Z,16Z,19Z)-OH(4)/18:0); PC(22:6(5Z,7Z,10Z,13Z,16Z,19Z)-OH(4)/18:1(11Z)); PC(22:6(5Z,7Z,10Z,13Z,16Z,19Z)-OH(4)/18:1(9Z)); PC(22:6(5Z,7Z,10Z,13Z,16Z,19Z)-OH(4)/18:2(9Z,12Z)); PC(22:6(5Z,7Z,10Z,13Z,16Z,19Z)-OH(4)/18:3(6Z,9Z,12Z)); PC(22:6(5Z,7Z,10Z,13Z,16Z,19Z)-OH(4)/18:3(9Z,12Z,15Z)); PC(22:6(5Z,7Z,10Z,13Z,16Z,19Z)-OH(4)/18:4(6Z,9Z,12Z,15Z)); PC(22:6(5Z,7Z,10Z,13Z,16Z,19Z)-OH(4)/20:0); PC(22:6(5Z,7Z,10Z,13Z,16Z,19Z)-OH(4)/20:1(11Z)); PC(22:6(5Z,7Z,10Z,13Z,16Z,19Z)-OH(4)/20:2(11Z,14Z)); PC(22:6(5Z,7Z,10Z,13Z,16Z,19Z)-OH(4)/20:3(5Z,8Z,11Z)); PC(22:6(5Z,7Z,10Z,13Z,16Z,19Z)-OH(4)/20:3(8Z,11Z,14Z)); PC(22:6(5Z,7Z,10Z,13Z,16Z,19Z)-OH(4)/20:4(5Z,8Z,11Z,14Z)); PC(22:6(5Z,7Z,10Z,13Z,16Z,19Z)-OH(4)/20:4(8Z,11Z,14Z,17Z)); PC(22:6(5Z,7Z,10Z,13Z,16Z,19Z)-OH(4)/20:5(5Z,8Z,11Z,14Z,17Z)); PC(22:6(5Z,7Z,10Z,13Z,16Z,19Z)-OH(4)/22:0); PC(22:6(5Z,7Z,10Z,13Z,16Z,19Z)-OH(4)/22:1(13Z)); PC(22:6(5Z,7Z,10Z,13Z,16Z,19Z)-OH(4)/22:2(13Z,16Z)); PC(22:6(5Z,7Z,10Z,13Z,16Z,19Z)-OH(4)/22:3(10Z,13Z,16Z)); PC(22:6(5Z,7Z,10Z,13Z,16Z,19Z)-OH(4)/22:4(7Z,10Z,13Z,16Z)); PC(22:6(5Z,7Z,10Z,13Z,16Z,19Z)-OH(4)/22:5(4Z,7Z,10Z,13Z,16Z)); PC(22:6(5Z,7Z,10Z,13Z,16Z,19Z)-OH(4)/22:5(7Z,10Z,13Z,16Z,19Z)); PC(22:6(5Z,7Z,10Z,13Z,16Z,19Z)-OH(4)/22:6(4Z,7Z,10Z,13Z,16Z,19Z)); PC(22:6(5Z,7Z,10Z,13Z,16Z,19Z)-OH(4)/24:0); PC(22:6(5Z,7Z,10Z,13Z,16Z,19Z)-OH(4)/24:1(15Z)); PC(22:6(5Z,7Z,10Z,13Z,16Z,19Z)-OH(4)/2:0); PC(22:6(5Z,7Z,10Z,13Z,16Z,19Z)-OH(4)/DiMe(11,3)); PC(22:6(5Z,7Z,10Z,13Z,16Z,19Z)-OH(4)/DiMe(11,5)); PC(22:6(5Z,7Z,10Z,13Z,16Z,19Z)-OH(4)/DiMe(13,5)); PC(22:6(5Z,7Z,10Z,13Z,16Z,19Z)-OH(4)/DiMe(9,3)); PC(22:6(5Z,7Z,10Z,13Z,16Z,19Z)-OH(4)/DiMe(9,5)); PC(22:6(5Z,7Z,10Z,13Z,16Z,19Z)-OH(4)/P-16:0); PC(22:6(5Z,7Z,10Z,13Z,16Z,19Z)-OH(4)/P-18:0); PC(22:6(5Z,7Z,10Z,13Z,16Z,19Z)-OH(4)/P-18:1(11Z)); PC(22:6(5Z,7Z,10Z,13Z,16Z,19Z)-OH(4)/P-18:1(9Z)); PC(22:6(5Z,8E,10Z,13Z,15E,19Z)-2OH(7S, 17S)/14:0); PC(22:6(5Z,8E,10Z,13Z,15E,19Z)-2OH(7S, 17S)/14:1(9Z)); PC(22:6(5Z,8E,10Z,13Z,15E,19Z)-2OH(7S, 17S)/15:0); PC(22:6(5Z,8E,10Z,13Z,15E,19Z)-2OH(7S, 17S)/16:0); PC(22:6(5Z,8E,10Z,13Z,15E,19Z)-2OH(7S, 17S)/16:1(9Z)); PC(22:6(5Z,8E,10Z,13Z,15E,19Z)-2OH(7S, 17S)/17:0); PC(22:6(5Z,8E,10Z,13Z,15E,19Z)-2OH(7S, 17S)/18:0); PC(22:6(5Z,8E,10Z,13Z,15E,19Z)-2OH(7S, 17S)/18:1(11Z)); PC(22:6(5Z,8E,10Z,13Z,15E,19Z)-2OH(7S, 17S)/18:1(9Z)); PC(22:6(5Z,8E,10Z,13Z,15E,19Z)-2OH(7S, 17S)/18:2(9Z,12Z)); PC(22:6(5Z,8E,10Z,13Z,15E,19Z)-2OH(7S, 17S)/18:3(6Z,9Z,12Z)); PC(22:6(5Z,8E,10Z,13Z,15E,19Z)-2OH(7S, 17S)/18:3(9Z,12Z,15Z)); PC(22:6(5Z,8E,10Z,13Z,15E,19Z)-2OH(7S, 17S)/18:4(6Z,9Z,12Z,15Z)); PC(22:6(5Z,8E,10Z,13Z,15E,19Z)-2OH(7S, 17S)/20:0); PC(22:6(5Z,8E,10Z,13Z,15E,19Z)-2OH(7S, 17S)/20:1(11Z)); PC(22:6(5Z,8E,10Z,13Z,15E,19Z)-2OH(7S, 17S)/20:2(11Z,14Z)); PC(22:6(5Z,8E,10Z,13Z,15E,19Z)-2OH(7S, 17S)/20:3(5Z,8Z,11Z)); PC(22:6(5Z,8E,10Z,13Z,15E,19Z)-2OH(7S, 17S)/20:3(8Z,11Z,14Z)); PC(22:6(5Z,8E,10Z,13Z,15E,19Z)-2OH(7S, 17S)/20:4(5Z,8Z,11Z,14Z)); PC(22:6(5Z,8E,10Z,13Z,15E,19Z)-2OH(7S, 17S)/20:4(8Z,11Z,14Z,17Z)); PC(22:6(5Z,8E,10Z,13Z,15E,19Z)-2OH(7S, 17S)/20:5(5Z,8Z,11Z,14Z,17Z)); PC(22:6(5Z,8E,10Z,13Z,15E,19Z)-2OH(7S, 17S)/22:0); PC(22:6(5Z,8E,10Z,13Z,15E,19Z)-2OH(7S, 17S)/22:1(13Z)); PC(22:6(5Z,8E,10Z,13Z,15E,19Z)-2OH(7S, 17S)/22:2(13Z,16Z)); PC(22:6(5Z,8E,10Z,13Z,15E,19Z)-2OH(7S, 17S)/22:3(10Z,13Z,16Z)); PC(22:6(5Z,8E,10Z,13Z,15E,19Z)-2OH(7S, 17S)/22:4(7Z,10Z,13Z,16Z)); PC(22:6(5Z,8E,10Z,13Z,15E,19Z)-2OH(7S, 17S)/22:5(4Z,7Z,10Z,13Z,16Z)); PC(22:6(5Z,8E,10Z,13Z,15E,19Z)-2OH(7S, 17S)/22:5(7Z,10Z,13Z,16Z,19Z)); PC(22:6(5Z,8E,10Z,13Z,15E,19Z)-2OH(7S, 17S)/22:6(4Z,7Z,10Z,13Z,16Z,19Z)); PC(22:6(5Z,8E,10Z,13Z,15E,19Z)-2OH(7S, 17S)/24:0); PC(22:6(5Z,8E,10Z,13Z,15E,19Z)-2OH(7S, 17S)/24:1(15Z)); PC(22:6(5Z,8E,10Z,13Z,15E,19Z)-2OH(7S, 17S)/2:0); PC(22:6(5Z,8E,10Z,13Z,15E,19Z)-2OH(7S, 17S)/DiMe(11,3)); PC(22:6(5Z,8E,10Z,13Z,15E,19Z)-2OH(7S, 17S)/DiMe(11,5)); PC(22:6(5Z,8E,10Z,13Z,15E,19Z)-2OH(7S, 17S)/DiMe(13,5)); PC(22:6(5Z,8E,10Z,13Z,15E,19Z)-2OH(7S, 17S)/DiMe(9,3)); PC(22:6(5Z,8E,10Z,13Z,15E,19Z)-2OH(7S, 17S)/DiMe(9,5)); PC(22:6(5Z,8E,10Z,13Z,15E,19Z)-2OH(7S, 17S)/P-16:0); PC(22:6(5Z,8E,10Z,13Z,15E,19Z)-2OH(7S, 17S)/P-18:0); PC(22:6(5Z,8E,10Z,13Z,15E,19Z)-2OH(7S, 17S)/P-18:1(11Z)); PC(22:6(5Z,8E,10Z,13Z,15E,19Z)-2OH(7S, 17S)/P-18:1(9Z)); PC(24:0/18:1(12Z)-2OH(9,10)); PC(24:0/18:1(12Z)-O(9S,10R)); PC(24:0/18:1(9Z)-O(12,13)); PC(24:0/18:2(10E,12Z)+=O(9)); PC(24:0/18:2(9Z,11E)+=O(13)); PC(24:0/18:3(10,12,15)-OH(9)); PC(24:0/18:3(9,11,15)-OH(13)); PC(24:0/20:3(5Z,11Z,14Z)-O(8,9)); PC(24:0/20:3(5Z,8Z,11Z)-O(14R,15S)); PC(24:0/20:3(5Z,8Z,14Z)-O(11S,12R)); PC(24:0/20:3(6,8,11)-OH(5)); PC(24:0/20:3(8Z,11Z,14Z)-2OH(5,6)); PC(24:0/20:3(8Z,11Z,14Z)-O(5,6)); PC(24:0/20:4(5E,8Z,12Z,14Z)-OH(11R)); PC(24:0/20:4(5Z,7E,11Z,14Z)-OH(9)); PC(24:0/20:4(5Z,8Z,10E,14Z)-OH(12S)); PC(24:0/20:4(5Z,8Z,11Z,13E)+=O(15)); PC(24:0/20:4(5Z,8Z,11Z,13E)-OH(15S)); PC(24:0/20:4(5Z,8Z,11Z,14Z)-OH(16R)); PC(24:0/20:4(5Z,8Z,11Z,14Z)-OH(17)); PC(24:0/20:4(5Z,8Z,11Z,14Z)-OH(18R)); PC(24:0/20:4(5Z,8Z,11Z,14Z)-OH(19S)); PC(24:0/20:4(5Z,8Z,11Z,14Z)-OH(20)); PC(24:0/20:4(6E,8Z,11Z,13E)-2OH(5S,15S)); PC(24:0/20:4(6E,8Z,11Z,14Z)+=O(5)); PC(24:0/20:4(6E,8Z,11Z,14Z)-OH(5S)); PC(24:0/20:4(6Z,8E,10E,14Z)-2OH(5S,12R)); PC(24:0/20:4(7E,9E,11Z,13E)-3OH(5S,6R,15S)); PC(24:0/20:4(8Z,11Z,14Z,17Z)-2OH(5S,6R)); PC(24:0/20:5(5Z,8Z,10E,14Z,17Z)-OH(12)); PC(24:0/20:5(5Z,8Z,11Z,14Z,16E)-OH(18)); PC(24:0/20:5(5Z,8Z,11Z,14Z,16E)-OH(18R)); PC(24:0/20:5(6E,8Z,11Z,14Z,17Z)-OH(5)); PC(24:0/20:5(7Z,9Z,11E,13E,17Z)-3OH(5,6,15)); PC(24:0/22:5(4Z,7Z,10Z,13Z,19Z)-O(16,17)); PC(24:0/22:6(4Z,7Z,10Z,12E,16Z,19Z)-OH(14)); PC(24:0/22:6(4Z,7Z,10Z,13E,15E,19Z)-OH(17)); PC(24:0/22:6(4Z,7Z,11E,13Z,15E,19Z)-2OH(10S,17)); PC(24:0/22:6(4Z,8Z,10Z,13Z,16Z,19Z)-OH(7)); PC(24:0/22:6(5Z,7Z,10Z,13Z,16Z,19Z)-OH(4)); PC(24:0/22:6(5Z,8E,10Z,13Z,15E,19Z)-2OH(7S, 17S)); PC(24:0/5-iso PGF2VI); PC(24:0/6 keto-PGF1alpha); PC(24:0/LTE4); PC(24:0/PGD1); PC(24:0/PGD2); PC(24:0/PGE1); PC(24:0/PGE2); PC(24:0/PGF1alpha); PC(24:0/PGF2alpha); PC(24:0/PGJ2); PC(24:0/TXB2); PC(24:1(15Z)/18:1(12Z)-2OH(9,10)); PC(24:1(15Z)/18:1(12Z)-O(9S,10R)); PC(24:1(15Z)/18:1(9Z)-O(12,13)); PC(24:1(15Z)/18:2(10E,12Z)+=O(9)); PC(24:1(15Z)/18:2(9Z,11E)+=O(13)); PC(24:1(15Z)/18:3(10,12,15)-OH(9)); PC(24:1(15Z)/18:3(9,11,15)-OH(13)); PC(24:1(15Z)/20:3(5Z,11Z,14Z)-O(8,9)); PC(24:1(15Z)/20:3(5Z,8Z,11Z)-O(14R,15S)); PC(24:1(15Z)/20:3(5Z,8Z,14Z)-O(11S,12R)); PC(24:1(15Z)/20:3(6,8,11)-OH(5)); PC(24:1(15Z)/20:3(8Z,11Z,14Z)-2OH(5,6)); PC(24:1(15Z)/20:3(8Z,11Z,14Z)-O(5,6)); PC(24:1(15Z)/20:4(5E,8Z,12Z,14Z)-OH(11R)); PC(24:1(15Z)/20:4(5Z,7E,11Z,14Z)-OH(9)); PC(24:1(15Z)/20:4(5Z,8Z,10E,14Z)-OH(12S)); PC(24:1(15Z)/20:4(5Z,8Z,11Z,13E)+=O(15)); PC(24:1(15Z)/20:4(5Z,8Z,11Z,13E)-OH(15S)); PC(24:1(15Z)/20:4(5Z,8Z,11Z,14Z)-OH(16R)); PC(24:1(15Z)/20:4(5Z,8Z,11Z,14Z)-OH(17)); PC(24:1(15Z)/20:4(5Z,8Z,11Z,14Z)-OH(18R)); PC(24:1(15Z)/20:4(5Z,8Z,11Z,14Z)-OH(19S)); PC(24:1(15Z)/20:4(5Z,8Z,11Z,14Z)-OH(20)); PC(24:1(15Z)/20:4(6E,8Z,11Z,13E)-2OH(5S,15S)); PC(24:1(15Z)/20:4(6E,8Z,11Z,14Z)+=O(5)); PC(24:1(15Z)/20:4(6E,8Z,11Z,14Z)-OH(5S)); PC(24:1(15Z)/20:4(6Z,8E,10E,14Z)-2OH(5S,12R)); PC(24:1(15Z)/20:4(7E,9E,11Z,13E)-3OH(5S,6R,15S)); PC(24:1(15Z)/20:4(8Z,11Z,14Z,17Z)-2OH(5S,6R)); PC(24:1(15Z)/20:5(5Z,8Z,10E,14Z,17Z)-OH(12)); PC(24:1(15Z)/20:5(5Z,8Z,11Z,14Z,16E)-OH(18)); PC(24:1(15Z)/20:5(5Z,8Z,11Z,14Z,16E)-OH(18R)); PC(24:1(15Z)/20:5(6E,8Z,11Z,14Z,17Z)-OH(5)); PC(24:1(15Z)/20:5(7Z,9Z,11E,13E,17Z)-3OH(5,6,15)); PC(24:1(15Z)/22:5(4Z,7Z,10Z,13Z,19Z)-O(16,17)); PC(24:1(15Z)/22:6(4Z,7Z,10Z,12E,16Z,19Z)-OH(14)); PC(24:1(15Z)/22:6(4Z,7Z,10Z,13E,15E,19Z)-OH(17)); PC(24:1(15Z)/22:6(4Z,7Z,11E,13Z,15E,19Z)-2OH(10S,17)); PC(24:1(15Z)/22:6(4Z,8Z,10Z,13Z,16Z,19Z)-OH(7)); PC(24:1(15Z)/22:6(5Z,7Z,10Z,13Z,16Z,19Z)-OH(4)); PC(24:1(15Z)/22:6(5Z,8E,10Z,13Z,15E,19Z)-2OH(7S, 17S)); PC(24:1(15Z)/5-iso PGF2VI); PC(24:1(15Z)/6 keto-PGF1alpha); PC(24:1(15Z)/LTE4); PC(24:1(15Z)/PGD1); PC(24:1(15Z)/PGD2); PC(24:1(15Z)/PGE1); PC(24:1(15Z)/PGE2); PC(24:1(15Z)/PGF1alpha); PC(24:1(15Z)/PGF2alpha); PC(24:1(15Z)/PGJ2); PC(24:1(15Z)/TXB2); PC(2:0/18:1(12Z)-2OH(9,10)); PC(2:0/18:1(12Z)-O(9S,10R)); PC(2:0/18:1(9Z)-O(12,13)); PC(2:0/18:2(10E,12Z)+=O(9)); PC(2:0/18:2(9Z,11E)+=O(13)); PC(2:0/18:3(10,12,15)-OH(9)); PC(2:0/18:3(9,11,15)-OH(13)); PC(2:0/20:3(5Z,11Z,14Z)-O(8,9)); PC(2:0/20:3(5Z,8Z,11Z)-O(14R,15S)); PC(2:0/20:3(5Z,8Z,14Z)-O(11S,12R)); PC(2:0/20:3(6,8,11)-OH(5)); PC(2:0/20:3(8Z,11Z,14Z)-2OH(5,6)); PC(2:0/20:3(8Z,11Z,14Z)-O(5,6)); PC(2:0/20:4(5E,8Z,12Z,14Z)-OH(11R)); PC(2:0/20:4(5Z,7E,11Z,14Z)-OH(9)); PC(2:0/20:4(5Z,8Z,10E,14Z)-OH(12S)); PC(2:0/20:4(5Z,8Z,11Z,13E)+=O(15)); PC(2:0/20:4(5Z,8Z,11Z,13E)-OH(15S)); PC(2:0/20:4(5Z,8Z,11Z,14Z)-OH(16R)); PC(2:0/20:4(5Z,8Z,11Z,14Z)-OH(17)); PC(2:0/20:4(5Z,8Z,11Z,14Z)-OH(18R)); PC(2:0/20:4(5Z,8Z,11Z,14Z)-OH(19S)); PC(2:0/20:4(5Z,8Z,11Z,14Z)-OH(20)); PC(2:0/20:4(6E,8Z,11Z,13E)-2OH(5S,15S)); PC(2:0/20:4(6E,8Z,11Z,14Z)+=O(5)); PC(2:0/20:4(6E,8Z,11Z,14Z)-OH(5S)); PC(2:0/20:4(6Z,8E,10E,14Z)-2OH(5S,12R)); PC(2:0/20:4(7E,9E,11Z,13E)-3OH(5S,6R,15S)); PC(2:0/20:4(8Z,11Z,14Z,17Z)-2OH(5S,6R)); PC(2:0/20:5(5Z,8Z,10E,14Z,17Z)-OH(12)); PC(2:0/20:5(5Z,8Z,11Z,14Z,16E)-OH(18)); PC(2:0/20:5(5Z,8Z,11Z,14Z,16E)-OH(18R)); PC(2:0/20:5(6E,8Z,11Z,14Z,17Z)-OH(5)); PC(2:0/20:5(7Z,9Z,11E,13E,17Z)-3OH(5,6,15)); PC(2:0/22:5(4Z,7Z,10Z,13Z,19Z)-O(16,17)); PC(2:0/22:6(4Z,7Z,10Z,12E,16Z,19Z)-OH(14)); PC(2:0/22:6(4Z,7Z,10Z,13E,15E,19Z)-OH(17)); PC(2:0/22:6(4Z,7Z,11E,13Z,15E,19Z)-2OH(10S,17)); PC(2:0/22:6(4Z,8Z,10Z,13Z,16Z,19Z)-OH(7)); PC(2:0/22:6(5Z,7Z,10Z,13Z,16Z,19Z)-OH(4)); PC(2:0/22:6(5Z,8E,10Z,13Z,15E,19Z)-2OH(7S, 17S)); PC(2:0/5-iso PGF2VI); PC(2:0/6 keto-PGF1alpha); PC(2:0/LTE4); PC(2:0/PGD1); PC(2:0/PGD2); PC(2:0/PGE1); PC(2:0/PGE2); PC(2:0/PGF1alpha); PC(2:0/PGF2alpha); PC(2:0/PGJ2); PC(2:0/TXB2); PC(5-iso PGF2VI/14:0); PC(5-iso PGF2VI/14:1(9Z)); PC(5-iso PGF2VI/15:0); PC(5-iso PGF2VI/16:0); PC(5-iso PGF2VI/16:1(9Z)); PC(5-iso PGF2VI/17:0); PC(5-iso PGF2VI/18:0); PC(5-iso PGF2VI/18:1(11Z)); PC(5-iso PGF2VI/18:1(9Z)); PC(5-iso PGF2VI/18:2(9Z,12Z)); PC(5-iso PGF2VI/18:3(6Z,9Z,12Z)); PC(5-iso PGF2VI/18:3(9Z,12Z,15Z)); PC(5-iso PGF2VI/18:4(6Z,9Z,12Z,15Z)); PC(5-iso PGF2VI/20:0); PC(5-iso PGF2VI/20:1(11Z)); PC(5-iso PGF2VI/20:2(11Z,14Z)); PC(5-iso PGF2VI/20:3(5Z,8Z,11Z)); PC(5-iso PGF2VI/20:3(8Z,11Z,14Z)); PC(5-iso PGF2VI/20:4(5Z,8Z,11Z,14Z)); PC(5-iso PGF2VI/20:4(8Z,11Z,14Z,17Z)); PC(5-iso PGF2VI/20:5(5Z,8Z,11Z,14Z,17Z)); PC(5-iso PGF2VI/22:0); PC(5-iso PGF2VI/22:1(13Z)); PC(5-iso PGF2VI/22:2(13Z,16Z)); PC(5-iso PGF2VI/22:3(10Z,13Z,16Z)); PC(5-iso PGF2VI/22:4(7Z,10Z,13Z,16Z)); PC(5-iso PGF2VI/22:5(4Z,7Z,10Z,13Z,16Z)); PC(5-iso PGF2VI/22:5(7Z,10Z,13Z,16Z,19Z)); PC(5-iso PGF2VI/22:6(4Z,7Z,10Z,13Z,16Z,19Z)); PC(5-iso PGF2VI/24:0); PC(5-iso PGF2VI/24:1(15Z)); PC(5-iso PGF2VI/2:0); PC(5-iso PGF2VI/DiMe(11,3)); PC(5-iso PGF2VI/DiMe(11,5)); PC(5-iso PGF2VI/DiMe(13,5)); PC(5-iso PGF2VI/DiMe(9,3)); PC(5-iso PGF2VI/DiMe(9,5)); PC(5-iso PGF2VI/P-16:0); PC(5-iso PGF2VI/P-18:0); PC(5-iso PGF2VI/P-18:1(11Z)); PC(5-iso PGF2VI/P-18:1(9Z)); PC(6 keto-PGF1alpha/14:0); PC(6 keto-PGF1alpha/14:1(9Z)); PC(6 keto-PGF1alpha/15:0); PC(6 keto-PGF1alpha/16:0); PC(6 keto-PGF1alpha/16:1(9Z)); PC(6 keto-PGF1alpha/17:0); PC(6 keto-PGF1alpha/18:0); PC(6 keto-PGF1alpha/18:1(11Z)); PC(6 keto-PGF1alpha/18:1(9Z)); PC(6 keto-PGF1alpha/18:2(9Z,12Z)); PC(6 keto-PGF1alpha/18:3(6Z,9Z,12Z)); PC(6 keto-PGF1alpha/18:3(9Z,12Z,15Z)); PC(6 keto-PGF1alpha/18:4(6Z,9Z,12Z,15Z)); PC(6 keto-PGF1alpha/20:0); PC(6 keto-PGF1alpha/20:1(11Z)); PC(6 keto-PGF1alpha/20:2(11Z,14Z)); PC(6 keto-PGF1alpha/20:3(5Z,8Z,11Z)); PC(6 keto-PGF1alpha/20:3(8Z,11Z,14Z)); PC(6 keto-PGF1alpha/20:4(5Z,8Z,11Z,14Z)); PC(6 keto-PGF1alpha/20:4(8Z,11Z,14Z,17Z)); PC(6 keto-PGF1alpha/20:5(5Z,8Z,11Z,14Z,17Z)); PC(6 keto-PGF1alpha/22:0); PC(6 keto-PGF1alpha/22:1(13Z)); PC(6 keto-PGF1alpha/22:2(13Z,16Z)); PC(6 keto-PGF1alpha/22:3(10Z,13Z,16Z)); PC(6 keto-PGF1alpha/22:4(7Z,10Z,13Z,16Z)); PC(6 keto-PGF1alpha/22:5(4Z,7Z,10Z,13Z,16Z)); PC(6 keto-PGF1alpha/22:5(7Z,10Z,13Z,16Z,19Z)); PC(6 keto-PGF1alpha/22:6(4Z,7Z,10Z,13Z,16Z,19Z)); PC(6 keto-PGF1alpha/24:0); PC(6 keto-PGF1alpha/24:1(15Z)); PC(6 keto-PGF1alpha/2:0); PC(6 keto-PGF1alpha/DiMe(11,3)); PC(6 keto-PGF1alpha/DiMe(11,5)); PC(6 keto-PGF1alpha/DiMe(13,5)); PC(6 keto-PGF1alpha/DiMe(9,3)); PC(6 keto-PGF1alpha/DiMe(9,5)); PC(6 keto-PGF1alpha/P-16:0); PC(6 keto-PGF1alpha/P-18:0); PC(6 keto-PGF1alpha/P-18:1(11Z)); PC(6 keto-PGF1alpha/P-18:1(9Z)); PC(6:2(3E,5E)/14:2(11E,13E)); PC(DiMe(11,3)/18:1(12Z)-2OH(9,10)); PC(DiMe(11,3)/18:1(12Z)-O(9S,10R)); PC(DiMe(11,3)/18:1(9Z)-O(12,13)); PC(DiMe(11,3)/18:2(10E,12Z)+=O(9)); PC(DiMe(11,3)/18:2(9Z,11E)+=O(13)); PC(DiMe(11,3)/18:3(10,12,15)-OH(9)); PC(DiMe(11,3)/18:3(9,11,15)-OH(13)); PC(DiMe(11,3)/20:3(5Z,11Z,14Z)-O(8,9)); PC(DiMe(11,3)/20:3(5Z,8Z,11Z)-O(14R,15S)); PC(DiMe(11,3)/20:3(5Z,8Z,14Z)-O(11S,12R)); PC(DiMe(11,3)/20:3(6,8,11)-OH(5)); PC(DiMe(11,3)/20:3(8Z,11Z,14Z)-2OH(5,6)); PC(DiMe(11,3)/20:3(8Z,11Z,14Z)-O(5,6)); PC(DiMe(11,3)/20:4(5E,8Z,12Z,14Z)-OH(11R)); PC(DiMe(11,3)/20:4(5Z,7E,11Z,14Z)-OH(9)); PC(DiMe(11,3)/20:4(5Z,8Z,10E,14Z)-OH(12S)); PC(DiMe(11,3)/20:4(5Z,8Z,11Z,13E)+=O(15)); PC(DiMe(11,3)/20:4(5Z,8Z,11Z,13E)-OH(15S)); PC(DiMe(11,3)/20:4(5Z,8Z,11Z,14Z)-OH(16R)); PC(DiMe(11,3)/20:4(5Z,8Z,11Z,14Z)-OH(17)); PC(DiMe(11,3)/20:4(5Z,8Z,11Z,14Z)-OH(18R)); PC(DiMe(11,3)/20:4(5Z,8Z,11Z,14Z)-OH(19S)); PC(DiMe(11,3)/20:4(5Z,8Z,11Z,14Z)-OH(20)); PC(DiMe(11,3)/20:4(6E,8Z,11Z,13E)-2OH(5S,15S)); PC(DiMe(11,3)/20:4(6E,8Z,11Z,14Z)+=O(5)); PC(DiMe(11,3)/20:4(6E,8Z,11Z,14Z)-OH(5S)); PC(DiMe(11,3)/20:4(6Z,8E,10E,14Z)-2OH(5S,12R)); PC(DiMe(11,3)/20:4(7E,9E,11Z,13E)-3OH(5S,6R,15S)); PC(DiMe(11,3)/20:4(8Z,11Z,14Z,17Z)-2OH(5S,6R)); PC(DiMe(11,3)/20:5(5Z,8Z,10E,14Z,17Z)-OH(12)); PC(DiMe(11,3)/20:5(5Z,8Z,11Z,14Z,16E)-OH(18)); PC(DiMe(11,3)/20:5(5Z,8Z,11Z,14Z,16E)-OH(18R)); PC(DiMe(11,3)/20:5(6E,8Z,11Z,14Z,17Z)-OH(5)); PC(DiMe(11,3)/20:5(7Z,9Z,11E,13E,17Z)-3OH(5,6,15)); PC(DiMe(11,3)/22:5(4Z,7Z,10Z,13Z,19Z)-O(16,17)); PC(DiMe(11,3)/22:6(4Z,7Z,10Z,12E,16Z,19Z)-OH(14)); PC(DiMe(11,3)/22:6(4Z,7Z,10Z,13E,15E,19Z)-OH(17)); PC(DiMe(11,3)/22:6(4Z,7Z,11E,13Z,15E,19Z)-2OH(10S,17)); PC(DiMe(11,3)/22:6(4Z,8Z,10Z,13Z,16Z,19Z)-OH(7)); PC(DiMe(11,3)/22:6(5Z,7Z,10Z,13Z,16Z,19Z)-OH(4)); PC(DiMe(11,3)/22:6(5Z,8E,10Z,13Z,15E,19Z)-2OH(7S, 17S)); PC(DiMe(11,3)/5-iso PGF2VI); PC(DiMe(11,3)/6 keto-PGF1alpha); PC(DiMe(11,3)/DiMe(11,3)); PC(DiMe(11,3)/DiMe(11,5)); PC(DiMe(11,3)/DiMe(13,5)); PC(DiMe(11,3)/DiMe(9,3)); PC(DiMe(11,3)/DiMe(9,5)); PC(DiMe(11,3)/LTE4); PC(DiMe(11,3)/MonoMe(11,3)); PC(DiMe(11,3)/MonoMe(11,5)); PC(DiMe(11,3)/MonoMe(13,5)); PC(DiMe(11,3)/MonoMe(9,5)); PC(DiMe(11,3)/PGD1); PC(DiMe(11,3)/PGD2); PC(DiMe(11,3)/PGE1); PC(DiMe(11,3)/PGE2); PC(DiMe(11,3)/PGF1alpha); PC(DiMe(11,3)/PGF2alpha); PC(DiMe(11,3)/PGJ2); PC(DiMe(11,3)/TXB2); PC(DiMe(11,5)/18:1(12Z)-2OH(9,10)); PC(DiMe(11,5)/18:1(12Z)-O(9S,10R)); PC(DiMe(11,5)/18:1(9Z)-O(12,13)); PC(DiMe(11,5)/18:2(10E,12Z)+=O(9)); PC(DiMe(11,5)/18:2(9Z,11E)+=O(13)); PC(DiMe(11,5)/18:3(10,12,15)-OH(9)); PC(DiMe(11,5)/18:3(9,11,15)-OH(13)); PC(DiMe(11,5)/20:3(5Z,11Z,14Z)-O(8,9)); PC(DiMe(11,5)/20:3(5Z,8Z,11Z)-O(14R,15S)); PC(DiMe(11,5)/20:3(5Z,8Z,14Z)-O(11S,12R)); PC(DiMe(11,5)/20:3(6,8,11)-OH(5)); PC(DiMe(11,5)/20:3(8Z,11Z,14Z)-2OH(5,6)); PC(DiMe(11,5)/20:3(8Z,11Z,14Z)-O(5,6)); PC(DiMe(11,5)/20:4(5E,8Z,12Z,14Z)-OH(11R)); PC(DiMe(11,5)/20:4(5Z,7E,11Z,14Z)-OH(9)); PC(DiMe(11,5)/20:4(5Z,8Z,10E,14Z)-OH(12S)); PC(DiMe(11,5)/20:4(5Z,8Z,11Z,13E)+=O(15)); PC(DiMe(11,5)/20:4(5Z,8Z,11Z,13E)-OH(15S)); PC(DiMe(11,5)/20:4(5Z,8Z,11Z,14Z)-OH(16R)); PC(DiMe(11,5)/20:4(5Z,8Z,11Z,14Z)-OH(17)); PC(DiMe(11,5)/20:4(5Z,8Z,11Z,14Z)-OH(18R)); PC(DiMe(11,5)/20:4(5Z,8Z,11Z,14Z)-OH(19S)); PC(DiMe(11,5)/20:4(5Z,8Z,11Z,14Z)-OH(20)); PC(DiMe(11,5)/20:4(6E,8Z,11Z,13E)-2OH(5S,15S)); PC(DiMe(11,5)/20:4(6E,8Z,11Z,14Z)+=O(5)); PC(DiMe(11,5)/20:4(6E,8Z,11Z,14Z)-OH(5S)); PC(DiMe(11,5)/20:4(6Z,8E,10E,14Z)-2OH(5S,12R)); PC(DiMe(11,5)/20:4(7E,9E,11Z,13E)-3OH(5S,6R,15S)); PC(DiMe(11,5)/20:4(8Z,11Z,14Z,17Z)-2OH(5S,6R)); PC(DiMe(11,5)/20:5(5Z,8Z,10E,14Z,17Z)-OH(12)); PC(DiMe(11,5)/20:5(5Z,8Z,11Z,14Z,16E)-OH(18)); PC(DiMe(11,5)/20:5(5Z,8Z,11Z,14Z,16E)-OH(18R)); PC(DiMe(11,5)/20:5(6E,8Z,11Z,14Z,17Z)-OH(5)); PC(DiMe(11,5)/20:5(7Z,9Z,11E,13E,17Z)-3OH(5,6,15)); PC(DiMe(11,5)/22:5(4Z,7Z,10Z,13Z,19Z)-O(16,17)); PC(DiMe(11,5)/22:6(4Z,7Z,10Z,12E,16Z,19Z)-OH(14)); PC(DiMe(11,5)/22:6(4Z,7Z,10Z,13E,15E,19Z)-OH(17)); PC(DiMe(11,5)/22:6(4Z,7Z,11E,13Z,15E,19Z)-2OH(10S,17)); PC(DiMe(11,5)/22:6(4Z,8Z,10Z,13Z,16Z,19Z)-OH(7)); PC(DiMe(11,5)/22:6(5Z,7Z,10Z,13Z,16Z,19Z)-OH(4)); PC(DiMe(11,5)/22:6(5Z,8E,10Z,13Z,15E,19Z)-2OH(7S, 17S)); PC(DiMe(11,5)/5-iso PGF2VI); PC(DiMe(11,5)/6 keto-PGF1alpha); PC(DiMe(11,5)/DiMe(11,3)); PC(DiMe(11,5)/DiMe(11,5)); PC(DiMe(11,5)/DiMe(13,5)); PC(DiMe(11,5)/DiMe(9,3)); PC(DiMe(11,5)/DiMe(9,5)); PC(DiMe(11,5)/LTE4); PC(DiMe(11,5)/MonoMe(11,3)); PC(DiMe(11,5)/MonoMe(11,5)); PC(DiMe(11,5)/MonoMe(13,5)); PC(DiMe(11,5)/MonoMe(9,5)); PC(DiMe(11,5)/PGD1); PC(DiMe(11,5)/PGD2); PC(DiMe(11,5)/PGE1); PC(DiMe(11,5)/PGE2); PC(DiMe(11,5)/PGF1alpha); PC(DiMe(11,5)/PGF2alpha); PC(DiMe(11,5)/PGJ2); PC(DiMe(11,5)/TXB2); PC(DiMe(13,5)/18:1(12Z)-2OH(9,10)); PC(DiMe(13,5)/18:1(12Z)-O(9S,10R)); PC(DiMe(13,5)/18:1(9Z)-O(12,13)); PC(DiMe(13,5)/18:2(10E,12Z)+=O(9)); PC(DiMe(13,5)/18:2(9Z,11E)+=O(13))